A KEGG organism pathway
Organism: Streptomyces solicamelliae (Prokaryotes > Bacteria > Actinomycetota > Streptomyces) (part 1 of 9)
The steps and any description are KEGG's general ones. This genome's genes are matched to them by orthology.

Reaction sequence 1 (genes listed for only part of it)
Step 1: Palmitoyl-CoA <=> trans-Hexadec-2-enoyl-CoA. Palmitoyl-CoA + FAD <=> trans-Hexadec-2-enoyl-CoA + FADH2 (R01279, EC 1.3.3.6, 1.3.8.7, 1.3.8.8). Catalysed by acyl-CoA oxidase: ABZO31_28375; acyl-CoA dehydrogenase: ABZO31_05980, ABZO31_25565, ABZO31_25825, ABZO31_29530, ABZO31_31035; long-chain-acyl-CoA dehydrogenase: ABZO31_11525, ABZO31_27845.
Step 2: trans-Hexadec-2-enoyl-CoA <=> (S)-3-Hydroxyhexadecanoyl-CoA. (S)-3-Hydroxyhexadecanoyl-CoA <=> trans-Hexadec-2-enoyl-CoA + H2O (R04738, EC 4.2.1.17). Catalysed by enoyl-CoA hydratase: ABZO31_23495; 3-hydroxyacyl-CoA dehydrogenase / enoyl-CoA hydratase / 3-hydroxybutyryl-CoA epimerase: ABZO31_27855.
Step 3: (S)-3-Hydroxyhexadecanoyl-CoA <=> 3-Oxopalmitoyl-CoA. (S)-3-Hydroxyhexadecanoyl-CoA + NAD+ <=> 3-Oxopalmitoyl-CoA + NADH + H+ (R04737, EC 1.1.1.35). Catalysed by 3-hydroxyacyl-CoA dehydrogenase / enoyl-CoA hydratase / 3-hydroxybutyryl-CoA epimerase: ABZO31_27855.
Step 4: 3-Oxopalmitoyl-CoA <=> Tetradecanoyl-CoA + Acetyl-CoA. Tetradecanoyl-CoA + Acetyl-CoA <=> CoA + 3-Oxopalmitoyl-CoA (R03991, EC 2.3.1.16). Catalysed by acetyl-CoA acyltransferase: ABZO31_04110, ABZO31_07755, ABZO31_09325, ABZO31_09515, ABZO31_25950.
Step 5: Tetradecanoyl-CoA <=> trans-Tetradec-2-enoyl-CoA. Tetradecanoyl-CoA + FAD <=> trans-Tetradec-2-enoyl-CoA + FADH2 (R03990, EC 1.3.3.6, 1.3.8.7, 1.3.8.8). Catalysed by acyl-CoA oxidase: ABZO31_28375; acyl-CoA dehydrogenase: ABZO31_05980, ABZO31_25565, ABZO31_25825, ABZO31_29530, ABZO31_31035; long-chain-acyl-CoA dehydrogenase: ABZO31_11525, ABZO31_27845.
Step 6: trans-Tetradec-2-enoyl-CoA <=> (S)-3-Hydroxytetradecanoyl-CoA. (S)-3-Hydroxytetradecanoyl-CoA <=> trans-Tetradec-2-enoyl-CoA + H2O (R04740, EC 4.2.1.17). Catalysed by enoyl-CoA hydratase: ABZO31_23495; 3-hydroxyacyl-CoA dehydrogenase / enoyl-CoA hydratase / 3-hydroxybutyryl-CoA epimerase: ABZO31_27855.
Step 7: (S)-3-Hydroxytetradecanoyl-CoA <=> 3-Oxotetradecanoyl-CoA. (S)-3-Hydroxytetradecanoyl-CoA + NAD+ <=> 3-Oxotetradecanoyl-CoA + NADH (R04739, EC 1.1.1.35). Catalysed by 3-hydroxyacyl-CoA dehydrogenase / enoyl-CoA hydratase / 3-hydroxybutyryl-CoA epimerase: ABZO31_27855.
Step 8: 3-Oxotetradecanoyl-CoA <=> Lauroyl-CoA + Acetyl-CoA. Lauroyl-CoA + Acetyl-CoA <=> CoA + 3-Oxotetradecanoyl-CoA (R03858, EC 2.3.1.16). Catalysed by acetyl-CoA acyltransferase: ABZO31_04110, ABZO31_07755, ABZO31_09325, ABZO31_09515, ABZO31_25950.
Step 9: Lauroyl-CoA <=> 2-trans-Dodecenoyl-CoA. Lauroyl-CoA + FAD <=> 2-trans-Dodecenoyl-CoA + FADH2 (R03857, EC 1.3.3.6, 1.3.8.7, 1.3.8.8). Catalysed by acyl-CoA oxidase: ABZO31_28375; acyl-CoA dehydrogenase: ABZO31_05980, ABZO31_25565, ABZO31_25825, ABZO31_29530, ABZO31_31035; long-chain-acyl-CoA dehydrogenase: ABZO31_11525, ABZO31_27845.
Step 10: 2-trans-Dodecenoyl-CoA <=> (S)-3-Hydroxydodecanoyl-CoA. (S)-3-Hydroxydodecanoyl-CoA <=> 2-trans-Dodecenoyl-CoA + H2O (R04170, EC 4.2.1.17). Catalysed by enoyl-CoA hydratase: ABZO31_23495; 3-hydroxyacyl-CoA dehydrogenase / enoyl-CoA hydratase / 3-hydroxybutyryl-CoA epimerase: ABZO31_27855.
Step 11: (S)-3-Hydroxydodecanoyl-CoA <=> 3-Oxododecanoyl-CoA. (S)-3-Hydroxydodecanoyl-CoA + NAD+ <=> 3-Oxododecanoyl-CoA + NADH + H+ (R04741, EC 1.1.1.35). Catalysed by 3-hydroxyacyl-CoA dehydrogenase / enoyl-CoA hydratase / 3-hydroxybutyryl-CoA epimerase: ABZO31_27855.
Step 12: 3-Oxododecanoyl-CoA <=> Decanoyl-CoA + Acetyl-CoA. Decanoyl-CoA + Acetyl-CoA <=> CoA + 3-Oxododecanoyl-CoA (R04742, EC 2.3.1.16). Catalysed by acetyl-CoA acyltransferase: ABZO31_04110, ABZO31_07755, ABZO31_09325, ABZO31_09515, ABZO31_25950.
Step 13: Decanoyl-CoA <=> trans-Dec-2-enoyl-CoA. Decanoyl-CoA + FAD <=> trans-Dec-2-enoyl-CoA + FADH2 (R04754, EC 1.3.3.6, 1.3.8.7, 1.3.8.8). Catalysed by acyl-CoA oxidase: ABZO31_28375; acyl-CoA dehydrogenase: ABZO31_05980, ABZO31_25565, ABZO31_25825, ABZO31_29530, ABZO31_31035; long-chain-acyl-CoA dehydrogenase: ABZO31_11525, ABZO31_27845.
Step 14: trans-Dec-2-enoyl-CoA <=> (S)-Hydroxydecanoyl-CoA. (S)-Hydroxydecanoyl-CoA <=> trans-Dec-2-enoyl-CoA + H2O (R04744, EC 4.2.1.17). Catalysed by enoyl-CoA hydratase: ABZO31_23495; 3-hydroxyacyl-CoA dehydrogenase / enoyl-CoA hydratase / 3-hydroxybutyryl-CoA epimerase: ABZO31_27855.
Step 15: (S)-Hydroxydecanoyl-CoA <=> 3-Oxodecanoyl-CoA. Reaction R04743. No gene is listed for this step.
Step 16: 3-Oxodecanoyl-CoA <=> Octanoyl-CoA + Acetyl-CoA. Octanoyl-CoA + Acetyl-CoA <=> CoA + 3-Oxodecanoyl-CoA (R03778, EC 2.3.1.16). Catalysed by acetyl-CoA acyltransferase: ABZO31_04110, ABZO31_07755, ABZO31_09325, ABZO31_09515, ABZO31_25950.
Step 17: Octanoyl-CoA <=> trans-Oct-2-enoyl-CoA. Octanoyl-CoA + FAD <=> trans-Oct-2-enoyl-CoA + FADH2 (R03777, EC 1.3.3.6, 1.3.8.7, 1.3.8.8). Catalysed by acyl-CoA oxidase: ABZO31_28375; acyl-CoA dehydrogenase: ABZO31_05980, ABZO31_25565, ABZO31_25825, ABZO31_29530, ABZO31_31035; long-chain-acyl-CoA dehydrogenase: ABZO31_11525, ABZO31_27845.
Step 18: trans-Oct-2-enoyl-CoA <=> (S)-3-Hydroxyoctanoyl-CoA. (S)-3-Hydroxyoctanoyl-CoA <=> trans-Oct-2-enoyl-CoA + H2O (R04746, EC 4.2.1.17). Catalysed by enoyl-CoA hydratase: ABZO31_23495; 3-hydroxyacyl-CoA dehydrogenase / enoyl-CoA hydratase / 3-hydroxybutyryl-CoA epimerase: ABZO31_27855.
Step 19: (S)-3-Hydroxyoctanoyl-CoA <=> 3-Oxooctanoyl-CoA. (S)-3-Hydroxyoctanoyl-CoA + NAD+ <=> 3-Oxooctanoyl-CoA + NADH + H+ (R04745, EC 1.1.1.35). Catalysed by 3-hydroxyacyl-CoA dehydrogenase / enoyl-CoA hydratase / 3-hydroxybutyryl-CoA epimerase: ABZO31_27855.
Step 20: 3-Oxooctanoyl-CoA <=> Hexanoyl-CoA + Acetyl-CoA. Hexanoyl-CoA + Acetyl-CoA <=> CoA + 3-Oxooctanoyl-CoA (R04747, EC 2.3.1.16). Catalysed by acetyl-CoA acyltransferase: ABZO31_04110, ABZO31_07755, ABZO31_09325, ABZO31_09515, ABZO31_25950.
Step 21: Hexanoyl-CoA <=> trans-Hex-2-enoyl-CoA. Hexanoyl-CoA + FAD <=> trans-Hex-2-enoyl-CoA + FADH2 (R04751, EC 1.3.3.6, 1.3.8.7, 1.3.8.8). Catalysed by acyl-CoA oxidase: ABZO31_28375; acyl-CoA dehydrogenase: ABZO31_05980, ABZO31_25565, ABZO31_25825, ABZO31_29530, ABZO31_31035; long-chain-acyl-CoA dehydrogenase: ABZO31_11525, ABZO31_27845.
Step 22: trans-Hex-2-enoyl-CoA <=> (S)-Hydroxyhexanoyl-CoA. (S)-Hydroxyhexanoyl-CoA <=> trans-Hex-2-enoyl-CoA + H2O (R04749, EC 4.2.1.17). Catalysed by enoyl-CoA hydratase: ABZO31_23495; 3-hydroxyacyl-CoA dehydrogenase / enoyl-CoA hydratase / 3-hydroxybutyryl-CoA epimerase: ABZO31_27855.
Step 23: (S)-Hydroxyhexanoyl-CoA <=> 3-Oxohexanoyl-CoA. (S)-Hydroxyhexanoyl-CoA + NAD+ <=> 3-Oxohexanoyl-CoA + NADH + H+ (R04748, EC 1.1.1.35). Catalysed by 3-hydroxyacyl-CoA dehydrogenase / enoyl-CoA hydratase / 3-hydroxybutyryl-CoA epimerase: ABZO31_27855.
Step 24: 3-Oxohexanoyl-CoA <=> Butanoyl-CoA + Acetyl-CoA. Acetyl-CoA + Butanoyl-CoA <=> CoA + 3-Oxohexanoyl-CoA (R01177, EC 2.3.1.16, 2.3.1.9). Catalysed by acetyl-CoA C-acetyltransferase: ABZO31_01585, ABZO31_13025, ABZO31_19095, ABZO31_23195, ABZO31_27850; acetyl-CoA acyltransferase: ABZO31_04110, ABZO31_07755, ABZO31_09325, ABZO31_09515, ABZO31_25950.
Step 25: Butanoyl-CoA <=> Crotonoyl-CoA. Butanoyl-CoA + FAD <=> FADH2 + Crotonoyl-CoA (R01175, EC 1.3.3.6, 1.3.8.7). Catalysed by acyl-CoA oxidase: ABZO31_28375; acyl-CoA dehydrogenase: ABZO31_05980, ABZO31_25565, ABZO31_25825, ABZO31_29530, ABZO31_31035.
Step 26: Crotonoyl-CoA <=> (S)-3-Hydroxybutanoyl-CoA. (S)-3-Hydroxybutanoyl-CoA <=> Crotonoyl-CoA + H2O (R03026, EC 4.2.1.150, 4.2.1.17). Catalysed by enoyl-CoA hydratase: ABZO31_23495; short-chain-enoyl-CoA hydratase: ABZO31_31505; 3-hydroxyacyl-CoA dehydrogenase / enoyl-CoA hydratase / 3-hydroxybutyryl-CoA epimerase: ABZO31_27855.
Step 27: (S)-3-Hydroxybutanoyl-CoA <=> Acetoacetyl-CoA. (S)-3-Hydroxybutanoyl-CoA + NAD+ <=> Acetoacetyl-CoA + NADH + H+ (R01975, EC 1.1.1.35). Catalysed by 3-hydroxyacyl-CoA dehydrogenase / enoyl-CoA hydratase / 3-hydroxybutyryl-CoA epimerase: ABZO31_27855.
Step 28: Acetoacetyl-CoA <=> Acetyl-CoA. 2 Acetyl-CoA <=> CoA + Acetoacetyl-CoA (R00238, EC 2.3.1.16, 2.3.1.9). Catalysed by acetyl-CoA C-acetyltransferase: ABZO31_01585, ABZO31_13025, ABZO31_19095, ABZO31_23195, ABZO31_27850; acetyl-CoA acyltransferase: ABZO31_04110, ABZO31_07755, ABZO31_09325, ABZO31_09515, ABZO31_25950.

Reaction sequence 2
Step 1: Acetyl-CoA + Oxaloacetate <=> Citrate. Citrate + CoA <=> Acetyl-CoA + H2O + Oxaloacetate (R00351, EC 2.3.3.1). Catalysed by citrate synthase: ABZO31_11410, ABZO31_14445.
Step 2: Citrate <=> Isocitrate. Citrate <=> cis-Aconitate + H2O (R01325, EC 4.2.1.3). Catalysed by aconitate hydratase A / 2-methylisocitrate dehydratase: acnA (ABZO31_25855). Then: Isocitrate <=> cis-Aconitate + H2O (R01900, EC 4.2.1.3). Catalysed by aconitate hydratase A / 2-methylisocitrate dehydratase: acnA. Alternatively: Citrate <=> Isocitrate (R01324, EC 4.2.1.3). Catalysed by aconitate hydratase A / 2-methylisocitrate dehydratase: acnA.
Step 3: Isocitrate <=> 2-Oxoglutarate. Isocitrate + NADP+ <=> Oxalosuccinate + NADPH + H+ (R01899, EC 1.1.1.42). Catalysed by isocitrate dehydrogenase: ABZO31_02635. Then: Oxalosuccinate <=> 2-Oxoglutarate + CO2 (R00268, EC 1.1.1.42). Catalysed by isocitrate dehydrogenase: ABZO31_02635. Alternatively: Isocitrate + NADP+ <=> 2-Oxoglutarate + CO2 + NADPH + H+ (R00267, EC 1.1.1.42). Catalysed by isocitrate dehydrogenase: ABZO31_02635.
Step 4: 2-Oxoglutarate + Enzyme N6-(lipoyl)lysine => [Dihydrolipoyllysine-residue succinyltransferase] S-succinyldihydrolipoyllysine. 2-Oxoglutarate + Thiamin diphosphate <=> 3-Carboxy-1-hydroxypropyl-ThPP + CO2 (R00621, EC 1.2.4.2). Catalysed by multifunctional 2-oxoglutarate metabolism enzyme: ABZO31_22675. Then: 3-Carboxy-1-hydroxypropyl-ThPP + Enzyme N6-(lipoyl)lysine <=> [Dihydrolipoyllysine-residue succinyltransferase] S-succinyldihydrolipoyllysine + Thiamin diphosphate (R03316, EC 1.2.4.2). Catalysed by multifunctional 2-oxoglutarate metabolism enzyme: ABZO31_22675. Alternatively: 2-Oxoglutarate + Enzyme N6-(lipoyl)lysine <=> [Dihydrolipoyllysine-residue succinyltransferase] S-succinyldihydrolipoyllysine + CO2 (R01700, EC 1.2.4.2). Catalysed by multifunctional 2-oxoglutarate metabolism enzyme: ABZO31_22675.
Step 5: [Dihydrolipoyllysine-residue succinyltransferase] S-succinyldihydrolipoyllysine => Succinyl-CoA + Enzyme N6-(dihydrolipoyl)lysine. Succinyl-CoA + Enzyme N6-(dihydrolipoyl)lysine <=> CoA + [Dihydrolipoyllysine-residue succinyltransferase] S-succinyldihydrolipoyllysine (R02570, EC 2.3.1.61). Catalysed by multifunctional 2-oxoglutarate metabolism enzyme: ABZO31_22675.
Step 6: Enzyme N6-(dihydrolipoyl)lysine <=> Enzyme N6-(lipoyl)lysine. Enzyme N6-(dihydrolipoyl)lysine + NAD+ <=> Enzyme N6-(lipoyl)lysine + NADH + H+ (R07618, EC 1.8.1.4). Catalysed by dihydrolipoyl dehydrogenase: lpdA (ABZO31_08665), lpdA (ABZO31_16330).
  Alternative to steps 4-5: 2-Oxoglutarate <=> Succinyl-CoA. 2 Reduced ferredoxin + Succinyl-CoA + CO2 + 2 H+ <=> 2 Oxidized ferredoxin + 2-Oxoglutarate + CoA (R01197, EC 1.2.7.11, 1.2.7.3). Catalysed by 2-oxoglutarate/2-oxoacid ferredoxin oxidoreductase subunit alpha: ABZO31_19360; 2-oxoglutarate/2-oxoacid ferredoxin oxidoreductase subunit beta: ABZO31_19355.
Step 7: Succinyl-CoA <=> Succinate. ATP + Succinate + CoA <=> ADP + Orthophosphate + Succinyl-CoA (R00405, EC 6.2.1.5). Catalysed by succinyl-CoA synthetase alpha subunit: sucD (ABZO31_20300); succinyl-CoA synthetase beta subunit: sucC (ABZO31_20295).
Step 8: Succinate <=> Fumarate. Quinone + Succinate <=> Hydroquinone + Fumarate (R02164, EC 1.3.5.1). Catalysed by succinate dehydrogenase flavoprotein subunit: sdhA (ABZO31_20525), ABZO31_21825, ABZO31_30150; succinate dehydrogenase iron-sulfur subunit: ABZO31_20520, ABZO31_21820, ABZO31_30155; succinate dehydrogenase cytochrome b subunit: sdhC (ABZO31_20535), ABZO31_30145; succinate dehydrogenase membrane anchor subunit: ABZO31_20530.
Step 9: Fumarate <=> (S)-Malate. (S)-Malate <=> Fumarate + H2O (R01082, EC 4.2.1.2). Catalysed by fumarate hydratase, class I: ABZO31_21620; fumarate hydratase, class II: ABZO31_21605.
Step 10: (S)-Malate <=> Oxaloacetate. (S)-Malate + NAD+ <=> Oxaloacetate + NADH + H+ (R00342, EC 1.1.1.37). Catalysed by malate dehydrogenase: ABZO31_20365.

Reaction sequence 3
Step 1: beta-D-Glucose 6-phosphate <=> D-Glucono-1,5-lactone 6-phosphate. beta-D-Glucose 6-phosphate + NADP+ <=> D-Glucono-1,5-lactone 6-phosphate + NADPH + H+ (R02736, EC 1.1.1.363, 1.1.1.49). Catalysed by glucose-6-phosphate 1-dehydrogenase: zwf (ABZO31_07230). Alternatively: beta-D-Glucose 6-phosphate + NAD+ <=> D-Glucono-1,5-lactone 6-phosphate + NADH + H+ (R10907, EC 1.1.1.363). Catalysed by glucose-6-phosphate 1-dehydrogenase: zwf.
Step 2: D-Glucono-1,5-lactone 6-phosphate <=> 6-Phospho-D-gluconate. D-Glucono-1,5-lactone 6-phosphate + H2O <=> 6-Phospho-D-gluconate (R02035, EC 3.1.1.31). Catalysed by 6-phosphogluconolactonase: pgl (ABZO31_07240).
Step 3: 6-Phospho-D-gluconate <=> D-Ribulose 5-phosphate. 6-Phospho-D-gluconate + NADP+ <=> D-Ribulose 5-phosphate + CO2 + NADPH + H+ (R01528, EC 1.1.1.44). Catalysed by 6-phosphogluconate dehydrogenase: gnd (ABZO31_16695). Alternatively: 6-Phospho-D-gluconate + NAD+ <=> D-Ribulose 5-phosphate + CO2 + NADH + H+ (R10221, EC 1.1.1.343). Catalysed by 6-phosphogluconate dehydrogenase: gnd.
Step 4: D-Ribulose 5-phosphate <=> D-Xylulose 5-phosphate (R01529, EC 5.1.3.1). Catalysed by ribulose-phosphate 3-epimerase: rpe (ABZO31_04840).
Step 5: From the product of step 3: D-Ribulose 5-phosphate <=> D-Ribose 5-phosphate. D-Ribose 5-phosphate <=> D-Ribulose 5-phosphate (R01056, EC 5.3.1.6). Catalysed by ribose 5-phosphate isomerase B: ABZO31_10860.
Step 6: D-Ribose 5-phosphate + D-Xylulose 5-phosphate <=> Sedoheptulose 7-phosphate + D-Glyceraldehyde 3-phosphate. Sedoheptulose 7-phosphate + D-Glyceraldehyde 3-phosphate <=> D-Ribose 5-phosphate + D-Xylulose 5-phosphate (R01641, EC 2.2.1.1). Catalysed by transketolase: tkt (ABZO31_07220), ABZO31_28710.
Step 7: Sedoheptulose 7-phosphate + D-Glyceraldehyde 3-phosphate <=> D-Erythrose 4-phosphate + D-Fructose 6-phosphate (R08575, EC 2.2.1.2). Catalysed by transaldolase: tal (ABZO31_07225).
Step 8: D-Erythrose 4-phosphate + D-Xylulose 5-phosphate <=> D-Fructose 6-phosphate + D-Glyceraldehyde 3-phosphate. D-Fructose 6-phosphate + D-Glyceraldehyde 3-phosphate <=> D-Erythrose 4-phosphate + D-Xylulose 5-phosphate (R01067, EC 2.2.1.1). Catalysed by transketolase: tkt, ABZO31_28710.
Step 9: D-Fructose 6-phosphate <=> alpha-D-Glucose 6-phosphate. alpha-D-Glucose 6-phosphate <=> D-Fructose 6-phosphate (R13199, EC 5.3.1.9). Catalysed by glucose-6-phosphate isomerase: pgi (ABZO31_07255).
Step 10: alpha-D-Glucose 6-phosphate <=> beta-D-Glucose 6-phosphate (R02739, EC 5.3.1.9). Catalysed by glucose-6-phosphate isomerase: pgi.

Reaction sequence 4
Step 1: Pyruvate <=> (S)-2-Acetolactate. (S)-2-Acetolactate + CO2 <=> 2 Pyruvate (R00226, EC 2.2.1.6). Catalysed by acetolactate synthase I/II/III large subunit: ABZO31_11500, ABZO31_23825; acetolactate synthase I/III small subunit: ilvN (ABZO31_23830).
Step 2: (S)-2-Acetolactate <=> 3-Hydroxy-3-methyl-2-oxobutanoic acid (R05071, EC 1.1.1.86). Catalysed by ketol-acid reductoisomerase: ilvC (ABZO31_23835).
Step 3: 3-Hydroxy-3-methyl-2-oxobutanoic acid => (R)-2,3-Dihydroxy-3-methylbutanoate. (R)-2,3-Dihydroxy-3-methylbutanoate + NADP+ <=> 3-Hydroxy-3-methyl-2-oxobutanoic acid + NADPH + H+ (R04440, EC 1.1.1.86). Catalysed by ketol-acid reductoisomerase: ilvC.
  Alternative to steps 2-3: (S)-2-Acetolactate => (R)-2,3-Dihydroxy-3-methylbutanoate. (R)-2,3-Dihydroxy-3-methylbutanoate + NADP+ <=> (S)-2-Acetolactate + NADPH + H+ (R04439, EC 1.1.1.86). Catalysed by ketol-acid reductoisomerase: ilvC.
Step 4: (R)-2,3-Dihydroxy-3-methylbutanoate <=> 3-Methyl-2-oxobutanoic acid. (R)-2,3-Dihydroxy-3-methylbutanoate <=> 3-Methyl-2-oxobutanoic acid + H2O (R04441, EC 4.2.1.9). Catalysed by dihydroxy-acid dehydratase: ilvD (ABZO31_18735).
Step 5: 3-Methyl-2-oxobutanoic acid <=> L-Valine. L-Valine + 2-Oxoglutarate <=> 3-Methyl-2-oxobutanoic acid + L-Glutamate (R01214, EC 2.6.1.42). Catalysed by branched-chain amino acid aminotransferase: ABZO31_03495, ABZO31_05220, ABZO31_23910.
Step 6: New starting compound: 2-Oxobutanoate <=> (S)-2-Aceto-2-hydroxybutanoate. Pyruvate + 2-Oxobutanoate <=> (S)-2-Aceto-2-hydroxybutanoate + CO2 (R08648, EC 2.2.1.6). Catalysed by acetolactate synthase I/II/III large subunit: ABZO31_11500, ABZO31_23825; acetolactate synthase I/III small subunit: ilvN.
Step 7: (S)-2-Aceto-2-hydroxybutanoate <=> (R)-3-Hydroxy-3-methyl-2-oxopentanoate (R05069, EC 1.1.1.86). Catalysed by ketol-acid reductoisomerase: ilvC.
Step 8: (R)-3-Hydroxy-3-methyl-2-oxopentanoate => (R)-2,3-Dihydroxy-3-methylpentanoate. (R)-2,3-Dihydroxy-3-methylpentanoate + NADP+ <=> (R)-3-Hydroxy-3-methyl-2-oxopentanoate + NADPH + H+ (R05068, EC 1.1.1.86). Catalysed by ketol-acid reductoisomerase: ilvC.
Step 9: (R)-2,3-Dihydroxy-3-methylpentanoate <=> (S)-3-Methyl-2-oxopentanoic acid. (R)-2,3-Dihydroxy-3-methylpentanoate <=> (S)-3-Methyl-2-oxopentanoic acid + H2O (R05070, EC 4.2.1.9). Catalysed by dihydroxy-acid dehydratase: ilvD.
Step 10: (S)-3-Methyl-2-oxopentanoic acid <=> L-Isoleucine. L-Isoleucine + 2-Oxoglutarate <=> (S)-3-Methyl-2-oxopentanoic acid + L-Glutamate (R02199, EC 2.6.1.42). Catalysed by branched-chain amino acid aminotransferase: ABZO31_03495, ABZO31_05220, ABZO31_23910.

Reaction sequence 5
Step 1: 5-Phospho-alpha-D-ribose 1-diphosphate + L-Glutamine <=> 5-Phosphoribosylamine. 5-Phosphoribosylamine + Diphosphate + L-Glutamate <=> L-Glutamine + 5-Phospho-alpha-D-ribose 1-diphosphate + H2O (R01072, EC 2.4.2.14). Catalysed by amidophosphoribosyltransferase: purF (ABZO31_15815).
Step 2: 5-Phosphoribosylamine <=> 5'-Phosphoribosylglycinamide. ATP + 5-Phosphoribosylamine + Glycine <=> ADP + Orthophosphate + 5'-Phosphoribosylglycinamide (R04144, EC 6.3.4.13). Catalysed by phosphoribosylamine---glycine ligase: purD (ABZO31_15915).
Step 3: 5'-Phosphoribosylglycinamide <=> 5'-Phosphoribosyl-N-formylglycinamide. 10-Formyltetrahydrofolate + 5'-Phosphoribosylglycinamide <=> Tetrahydrofolate + 5'-Phosphoribosyl-N-formylglycinamide (R04325, EC 2.1.2.2). Catalysed by phosphoribosylglycinamide formyltransferase 1: purN (ABZO31_20320).
Step 4: 5'-Phosphoribosyl-N-formylglycinamide <=> 2-(Formamido)-N1-(5'-phosphoribosyl)acetamidine. ATP + 5'-Phosphoribosyl-N-formylglycinamide + L-Glutamine + H2O <=> ADP + Orthophosphate + 2-(Formamido)-N1-(5'-phosphoribosyl)acetamidine + L-Glutamate (R04463, EC 6.3.5.3). Catalysed by phosphoribosylformylglycinamidine synthase subunit PurS: purS (ABZO31_15855); phosphoribosylformylglycinamidine synthase subunit PurQ / glutaminase: purQ (ABZO31_15850); phosphoribosylformylglycinamidine synthase subunit PurL: purL (ABZO31_15845).
Step 5: 2-(Formamido)-N1-(5'-phosphoribosyl)acetamidine <=> Aminoimidazole ribotide. ATP + 2-(Formamido)-N1-(5'-phosphoribosyl)acetamidine <=> ADP + Orthophosphate + Aminoimidazole ribotide (R04208, EC 6.3.3.1). Catalysed by phosphoribosylformylglycinamidine cyclo-ligase: purM (ABZO31_15810).
Step 6: Aminoimidazole ribotide <=> 5-Carboxyamino-1-(5-phospho-D-ribosyl)imidazole. ATP + Aminoimidazole ribotide + HCO3- <=> ADP + Orthophosphate + 5-Carboxyamino-1-(5-phospho-D-ribosyl)imidazole (R07404, EC 6.3.4.18). Catalysed by 5-(carboxyamino)imidazole ribonucleotide synthase: ABZO31_12815.
Step 7: 5-Carboxyamino-1-(5-phospho-D-ribosyl)imidazole <=> 1-(5-Phospho-D-ribosyl)-5-amino-4-imidazolecarboxylate (R07405, EC 5.4.99.18). Catalysed by 5-(carboxyamino)imidazole ribonucleotide mutase: purE (ABZO31_12810).
Step 8: 1-(5-Phospho-D-ribosyl)-5-amino-4-imidazolecarboxylate <=> 1-(5'-Phosphoribosyl)-5-amino-4-(N-succinocarboxamide)-imidazole. ATP + 1-(5-Phospho-D-ribosyl)-5-amino-4-imidazolecarboxylate + L-Aspartate <=> ADP + Orthophosphate + 1-(5'-Phosphoribosyl)-5-amino-4-(N-succinocarboxamide)-imidazole (R04591, EC 6.3.2.6). Catalysed by phosphoribosylaminoimidazole-succinocarboxamide synthase: ABZO31_15900.
Step 9: 1-(5'-Phosphoribosyl)-5-amino-4-(N-succinocarboxamide)-imidazole <=> 1-(5'-Phosphoribosyl)-5-amino-4-imidazolecarboxamide. 1-(5'-Phosphoribosyl)-5-amino-4-(N-succinocarboxamide)-imidazole <=> Fumarate + 1-(5'-Phosphoribosyl)-5-amino-4-imidazolecarboxamide (R04559, EC 4.3.2.2). Catalysed by adenylosuccinate lyase: purB (ABZO31_03905).
Step 10: 1-(5'-Phosphoribosyl)-5-amino-4-imidazolecarboxamide <=> 1-(5'-Phosphoribosyl)-5-formamido-4-imidazolecarboxamide. 10-Formyltetrahydrofolate + 1-(5'-Phosphoribosyl)-5-amino-4-imidazolecarboxamide <=> Tetrahydrofolate + 1-(5'-Phosphoribosyl)-5-formamido-4-imidazolecarboxamide (R04560, EC 2.1.2.3). Catalysed by phosphoribosylaminoimidazolecarboxamide formyltransferase / IMP cyclohydrolase: purH (ABZO31_20325).
Step 11: 1-(5'-Phosphoribosyl)-5-formamido-4-imidazolecarboxamide <=> IMP. IMP + H2O <=> 1-(5'-Phosphoribosyl)-5-formamido-4-imidazolecarboxamide (R01127, EC 3.5.4.10). Catalysed by phosphoribosylaminoimidazolecarboxamide formyltransferase / IMP cyclohydrolase: purH.

Reaction sequence 6
Step 1: alpha-D-Glucose <=> alpha-D-Glucose 6-phosphate. ATP + alpha-D-Glucose <=> ADP + alpha-D-Glucose 6-phosphate (R01786, EC 2.7.1.2). Catalysed by glucokinase: ABZO31_02935, ABZO31_08390, ABZO31_15015, ABZO31_26980. Alternatively: Polyphosphate + alpha-D-Glucose <=> Polyphosphate + alpha-D-Glucose 6-phosphate (R02189, EC 2.7.1.63). Catalysed by polyphosphate glucokinase: ppgK (ABZO31_21670).
Step 2: alpha-D-Glucose 6-phosphate <=> D-Fructose 6-phosphate. Reaction R13199 (pgi), as in step 9 of reaction sequence 3.
Step 3: D-Fructose 6-phosphate <=> D-Fructose 1,6-bisphosphate. ATP + D-Fructose 6-phosphate <=> ADP + D-Fructose 1,6-bisphosphate (R00756, EC 2.7.1.11). Catalysed by ATP-dependent phosphofructokinase / diphosphate-dependent phosphofructokinase: ABZO31_03735, ABZO31_08355, ABZO31_23320.
Step 4: D-Fructose 1,6-bisphosphate <=> Glycerone phosphate + D-Glyceraldehyde 3-phosphate (R01068, EC 4.1.2.13). Catalysed by fructose-bisphosphate aldolase, class II: ABZO31_15030, fbaA (ABZO31_17835).
Step 5: Glycerone phosphate <=> D-Glyceraldehyde 3-phosphate. D-Glyceraldehyde 3-phosphate <=> Glycerone phosphate (R01015, EC 5.3.1.1). Catalysed by triosephosphate isomerase (TIM): tpiA (ABZO31_07270).
Step 6: D-Glyceraldehyde 3-phosphate <=> 3-Phospho-D-glyceroyl phosphate. D-Glyceraldehyde 3-phosphate + Orthophosphate + NAD+ <=> 3-Phospho-D-glyceroyl phosphate + NADH + H+ (R01061, EC 1.2.1.12). Catalysed by glyceraldehyde 3-phosphate dehydrogenase (phosphorylating): ABZO31_02655, gap (ABZO31_07280).
Step 7: 3-Phospho-D-glyceroyl phosphate <=> 3-Phospho-D-glycerate. ATP + 3-Phospho-D-glycerate <=> ADP + 3-Phospho-D-glyceroyl phosphate (R01512, EC 2.7.2.3). Catalysed by phosphoglycerate kinase: ABZO31_07275.
Step 8: 3-Phospho-D-glycerate <=> 2-Phospho-D-glycerate. 2-Phospho-D-glycerate <=> 3-Phospho-D-glycerate (R01518, EC 5.4.2.11). Catalysed by 2,3-bisphosphoglycerate-dependent phosphoglycerate mutase: ABZO31_15215.
Step 9: 2-Phospho-D-glycerate <=> Phosphoenolpyruvate. 2-Phospho-D-glycerate <=> Phosphoenolpyruvate + H2O (R00658, EC 4.2.1.11). Catalysed by enolase 1/2/3: eno (ABZO31_13090).
Step 10: Phosphoenolpyruvate <=> Pyruvate. ATP + Pyruvate <=> ADP + Phosphoenolpyruvate (R00200, EC 2.7.1.40). Catalysed by pyruvate kinase: pyk (ABZO31_07595), pyk (ABZO31_23305).

Reaction sequence 7
Step 1: L-Glutamate <=> L-Glutamyl-tRNA(Glu). tRNA(Glu) + L-Glutamate + ATP <=> L-Glutamyl-tRNA(Glu) + Diphosphate + AMP (R05578, EC 6.1.1.17). Catalysed by glutamyl-tRNA synthetase: gltX (ABZO31_24060).
Step 2: L-Glutamyl-tRNA(Glu) <=> (S)-4-Amino-5-oxopentanoate. L-Glutamyl-tRNA(Glu) + NADPH + H+ <=> (S)-4-Amino-5-oxopentanoate + tRNA(Glu) + NADP+ (R04109, EC 1.2.1.70). Catalysed by glutamyl-tRNA reductase: ABZO31_18855.
Step 3: (S)-4-Amino-5-oxopentanoate <=> 5-Aminolevulinate. 5-Aminolevulinate <=> (S)-4-Amino-5-oxopentanoate (R02272, EC 5.4.3.8). Catalysed by glutamate-1-semialdehyde 2,1-aminomutase: hemL (ABZO31_18965).
Step 4: 5-Aminolevulinate <=> Porphobilinogen. 2 5-Aminolevulinate <=> Porphobilinogen + 2 H2O (R00036, EC 4.2.1.24). Catalysed by porphobilinogen synthase: hemB (ABZO31_18870).
Step 5: Porphobilinogen <=> Hydroxymethylbilane. 4 Porphobilinogen + H2O <=> Hydroxymethylbilane + 4 Ammonia (R00084, EC 2.5.1.61). Catalysed by hydroxymethylbilane synthase: hemC (ABZO31_18860).
Step 6: Hydroxymethylbilane <=> Uroporphyrinogen III. Hydroxymethylbilane <=> Uroporphyrinogen III + H2O (R03165, EC 4.2.1.75). Catalysed by uroporphyrinogen-III synthase: ABZO31_12425; uroporphyrinogen III methyltransferase / synthase: ABZO31_18865.
Step 7: Uroporphyrinogen III <=> Coproporphyrinogen III. Uroporphyrinogen III <=> Coproporphyrinogen III + 4 CO2 (R03197, EC 4.1.1.37). Catalysed by uroporphyrinogen decarboxylase: hemE (ABZO31_25970).
Step 8: Coproporphyrinogen III <=> Protoporphyrinogen IX. Coproporphyrinogen III + 2 S-Adenosyl-L-methionine <=> Protoporphyrinogen IX + 2 CO2 + 2 L-Methionine + 2 5'-Deoxyadenosine (R06895, EC 1.3.98.3). Catalysed by oxygen-independent coproporphyrinogen III oxidase: ABZO31_28090.
Step 9: Protoporphyrinogen IX <=> Protoporphyrin. Protoporphyrinogen IX + 3 Oxygen <=> Protoporphyrin + 3 Hydrogen peroxide (R03222, EC 1.3.3.4). Catalysed by protoporphyrinogen/coproporphyrinogen III oxidase: hemG (ABZO31_25990). Alternatively: Protoporphyrinogen IX + 3 Quinone <=> Protoporphyrin + 3 Hydroquinone (R09489, EC 1.3.5.3). Catalysed by menaquinone-dependent protoporphyrinogen oxidase: ABZO31_31345.
Step 10: Protoporphyrin <=> Heme. Protoporphyrin + Fe2+ <=> Heme + 2 H+ (R00310, EC 4.98.1.1). Catalysed by protoporphyrin/coproporphyrin ferrochelatase: ABZO31_25385.

Reaction sequence 8
Step 1: 5-Phospho-alpha-D-ribose 1-diphosphate <=> 1-(5-Phospho-D-ribosyl)-ATP. 1-(5-Phospho-D-ribosyl)-ATP + Diphosphate <=> ATP + 5-Phospho-alpha-D-ribose 1-diphosphate (R01071, EC 2.4.2.17). Catalysed by ATP phosphoribosyltransferase: hisG (ABZO31_04735).
Step 2: 1-(5-Phospho-D-ribosyl)-ATP <=> Phosphoribosyl-AMP. 1-(5-Phospho-D-ribosyl)-ATP + H2O <=> Phosphoribosyl-AMP + Diphosphate (R04035, EC 3.6.1.31). Catalysed by phosphoribosyl-ATP pyrophosphohydrolase: ABZO31_04740.
Step 3: Phosphoribosyl-AMP <=> 5-(5-Phospho-D-ribosylaminoformimino)-1-(5-phosphoribosyl)-imidazole-4-carboxamide. Phosphoribosyl-AMP + H2O <=> 5-(5-Phospho-D-ribosylaminoformimino)-1-(5-phosphoribosyl)-imidazole-4-carboxamide (R04037, EC 3.5.4.19). Catalysed by phosphoribosyl-AMP cyclohydrolase: hisI (ABZO31_07945).
Step 4: 5-(5-Phospho-D-ribosylaminoformimino)-1-(5-phosphoribosyl)-imidazole-4-carboxamide <=> N-(5'-Phospho-D-1'-ribulosylformimino)-5-amino-1-(5''-phospho-D-ribosyl)-4-imidazolecarboxamide (R04640, EC 5.3.1.16). Catalysed by phosphoribosyl isomerase A: priA (ABZO31_07975).
Step 5: N-(5'-Phospho-D-1'-ribulosylformimino)-5-amino-1-(5''-phospho-D-ribosyl)-4-imidazolecarboxamide <=> D-erythro-1-(Imidazol-4-yl)glycerol 3-phosphate. N-(5'-Phospho-D-1'-ribulosylformimino)-5-amino-1-(5''-phospho-D-ribosyl)-4-imidazolecarboxamide + L-Glutamine <=> D-erythro-1-(Imidazol-4-yl)glycerol 3-phosphate + 1-(5'-Phosphoribosyl)-5-amino-4-imidazolecarboxamide + L-Glutamate (R04558, EC 4.3.2.10). Catalysed by imidazole glycerol-phosphate synthase subunit HisF: hisF (ABZO31_07965); imidazole glycerol-phosphate synthase subunit HisH: hisH (ABZO31_07980).
Step 6: D-erythro-1-(Imidazol-4-yl)glycerol 3-phosphate <=> 3-(Imidazol-4-yl)-2-oxopropyl phosphate. D-erythro-1-(Imidazol-4-yl)glycerol 3-phosphate <=> 3-(Imidazol-4-yl)-2-oxopropyl phosphate + H2O (R03457, EC 4.2.1.19). Catalysed by imidazoleglycerol-phosphate dehydratase: hisB (ABZO31_07990).
Step 7: 3-(Imidazol-4-yl)-2-oxopropyl phosphate <=> L-Histidinol phosphate. L-Histidinol phosphate + 2-Oxoglutarate <=> 3-(Imidazol-4-yl)-2-oxopropyl phosphate + L-Glutamate (R03243, EC 2.6.1.9). Catalysed by histidinol-phosphate aminotransferase: cobC (ABZO31_06970), ABZO31_07995, hisC (ABZO31_16420).
Step 8: L-Histidinol phosphate <=> L-Histidinol. L-Histidinol phosphate + H2O <=> L-Histidinol + Orthophosphate (R03013, EC 3.1.3.15). Catalysed by histidinol-phosphatase: hisN (ABZO31_22380).
Step 9: L-Histidinol <=> L-Histidinal. L-Histidinol + NAD+ <=> L-Histidinal + NADH + H+ (R03012, EC 1.1.1.23). Catalysed by histidinol dehydrogenase: hisD (ABZO31_08000).
Step 10: L-Histidinal <=> L-Histidine. L-Histidinal + H2O + NAD+ <=> L-Histidine + NADH + H+ (R01163, EC 1.1.1.23). Catalysed by histidinol dehydrogenase: hisD.

Reaction sequence 9
Step 1: L-Aspartate <=> 4-Phospho-L-aspartate. ATP + L-Aspartate <=> ADP + 4-Phospho-L-aspartate (R00480, EC 2.7.2.4). Catalysed by aspartate kinase: ABZO31_18020.
Step 2: 4-Phospho-L-aspartate <=> L-Aspartate 4-semialdehyde. L-Aspartate 4-semialdehyde + Orthophosphate + NADP+ <=> 4-Phospho-L-aspartate + NADPH + H+ (R02291, EC 1.2.1.11). Catalysed by aspartate-semialdehyde dehydrogenase: ABZO31_10940, ABZO31_18025.
Step 3: L-Aspartate 4-semialdehyde <=> (2S,4S)-4-Hydroxy-2,3,4,5-tetrahydrodipicolinate. L-Aspartate 4-semialdehyde + Pyruvate <=> (2S,4S)-4-Hydroxy-2,3,4,5-tetrahydrodipicolinate + H2O (R10147, EC 4.3.3.7). Catalysed by 4-hydroxy-tetrahydrodipicolinate synthase: dapA (ABZO31_07105), dapA (ABZO31_24835).
Step 4: (2S,4S)-4-Hydroxy-2,3,4,5-tetrahydrodipicolinate <=> 2,3,4,5-Tetrahydrodipicolinate. 2,3,4,5-Tetrahydrodipicolinate + NAD+ + H2O <=> (2S,4S)-4-Hydroxy-2,3,4,5-tetrahydrodipicolinate + NADH + H+ (R04198, EC 1.17.1.8). Catalysed by 4-hydroxy-tetrahydrodipicolinate reductase: dapB (ABZO31_24810). Alternatively: 2,3,4,5-Tetrahydrodipicolinate + NADP+ + H2O <=> (2S,4S)-4-Hydroxy-2,3,4,5-tetrahydrodipicolinate + NADPH + H+ (R04199, EC 1.17.1.8). Catalysed by 4-hydroxy-tetrahydrodipicolinate reductase: dapB.
Step 5: 2,3,4,5-Tetrahydrodipicolinate <=> N-Succinyl-2-L-amino-6-oxoheptanedioate. Succinyl-CoA + 2,3,4,5-Tetrahydrodipicolinate + H2O <=> CoA + N-Succinyl-2-L-amino-6-oxoheptanedioate (R04365, EC 2.3.1.117). Catalysed by 2,3,4,5-tetrahydropyridine-2,6-dicarboxylate N-succinyltransferase: dapD (ABZO31_07115).

Name of this pathway: Metabolic pathways - Streptomyces solicamelliae
KEGG pathway ssoc01100
Class: Pathway map
